PEP-dependent transporter in an organism or community that the file does not name
Subsystem of SRR9220541.asm1 (Gibbons-Lab/2021_microbiome_course_data), a genome-scale metabolic model of an organism or community that the file does not name. It holds 5 reactions and 15 genes.
The model file names no subsystems; reactions are grouped by the subsystem or pathway that their identifiers have in BiGG, VMH, KEGG or MetaCyc, so a group may be only a fragment of its pathway.

reaction | equation | compartment | EC | gene rule | PMID
CELLBpts_2 | Cellobiose [extracellular space] + 2 H+ [cytosol] + Phosphoenolpyruvate [cytosol] => Cellobiose 6 phosphate C12H21O14P [cytosol] + Pyruvate [cytosol] | several | - | k141_200_27 or (k141_200_27 and k141_200_28) or (k141_176_44 and k141_176_46 and k141_200_27) or (k141_176_45 and k141_176_46 and k141_200_26) | -
DACHpts | Diacetylchitobiose [extracellular space] + Phosphoenolpyruvate [cytosol] => Diacetylchitobiose-6-phosphate [cytosol] + Pyruvate [cytosol] | several | - | k141_176_44 and k141_176_45 and k141_200_28 | -
GLCADpts | Alpha D-glucose [extracellular space] + Phosphoenolpyruvate [cytosol] => Alpha-D-glucose 6 phosphate [cytosol] + Pyruvate [cytosol] | several | - | k141_266_44 or k141_73_22 or (k141_280_59 and k141_318_15) or (k141_318_15 and k141_73_22) | -
SBTpts: D-sorbitol transport via PEP:Pyr PTS | Phosphoenolpyruvate [cytosol] + D-Sorbitol [extracellular space] => Pyruvate [cytosol] + D-Sorbitol 6-phosphate [cytosol] | several | - | k141_318_14 or (k141_80_43 and k141_80_44) or (k141_80_42 and k141_80_43 and k141_80_44) | -
TGTpts | Phosphoenolpyruvate [cytosol] + Tagatose [extracellular space] => Pyruvate [cytosol] + D-Tagatose 6-phosphate [cytosol] | several | - | k141_93_23 | -